Ribosome - Streptococcus pneumoniae SPN994039 (serotype 3)
KEGG pathway spno03010
Organism: Streptococcus pneumoniae SPN994039 (serotype 3) (Prokaryotes > Bacteria > Bacilli > Streptococcus)
Derived from the reference map by orthology, which does not show that the pathway is active here.
Class: Genetic Information Processing > Translation

Genes
* 16S_rRNA-1: 16S ribosomal RNA [K01977]
* 16S_rRNA-2: 16S ribosomal RNA [K01977]
* 16S_rRNA-3: 16S ribosomal RNA [K01977]
* 16S_rRNA-4: 16S ribosomal RNA [K01977]
* 23S_rRNA-1: 23S ribosomal RNA [K01980]
* 23S_rRNA-2: 23S ribosomal RNA [K01980]
* 23S_rRNA-3: 23S ribosomal RNA [K01980]
* 23S_rRNA-4: 23S ribosomal RNA [K01980]
* 5S_rRNA (5S_rRNA-1): Rfam accession RF00001 [K01985]
* 5S_rRNA (5S_rRNA-2): Rfam accession RF00001 [K01985]
* 5S_rRNA (5S_rRNA-3): Rfam accession RF00001 [K01985]
* 5S_rRNA (5S_rRNA-4): Rfam accession RF00001 [K01985]
* SPN994039_07630: putative 30S ribosomal protein S1 [K02945]
* rpsB (SPN994039_19500): 30S ribosomal protein S2 [K02967]
* rpsC (SPN994039_02330): 30S ribosomal protein S3 [K02982]
* rpsD (SPN994039_01210): 30S ribosomal protein S4 [K02986]
* rpsE (SPN994039_02440): 30S ribosomal protein S5 [K02988]
* rpsF (SPN994039_13410): 30S ribosomal protein S6 [K02990]
* rpsG (SPN994039_02850): 30S ribosomal protein S7 [K02992]
* rpsH (SPN994039_02410): 30S ribosomal protein S8 [K02994]
* rpsI (SPN994039_03080): 30S ribosomal protein S9 [K02996]
* rpsJ (SPN994039_02260): 30S ribosomal protein S10 [K02946]
* rpsK (SPN994039_02510): 30S ribosomal protein S11 [K02948]
* rpsL (SPN994039_02840): 30S ribosomal protein S12 [K02950]
* rpsM (SPN994039_02500): 30S ribosomal protein S13 [K02952]
* SPN994039_02400: 30S ribosomal protein S14 [K02954]
* rpsO (SPN994039_14160): 30S ribosomal protein S15 [K02956]
* rpsP (SPN994039_06910): 30S ribosomal protein S16 [K02959]
* rpsQ (SPN994039_02360): 30S ribosomal protein S17 [K02961]
* rpsR (SPN994039_13390): 30S ribosomal protein S18 [K02963]
* rpsS (SPN994039_02310): 30S ribosomal protein S19 [K02965]
* rpsT (SPN994039_07400): 30S ribosomal protein S20 [K02968]
* rpsU (SPN994039_12340): 30S ribosomal protein S21 [K02970]
* rplA (SPN994039_05710): 50S ribosomal protein L1 [K02863]
* rplB (SPN994039_02300): 50S ribosomal protein L2 [K02886]
* rplC (SPN994039_02270): 50S ribosomal protein L3 [K02906]
* rplD (SPN994039_02280): 50S ribosomal protein L4 [K02926]
* rplE (SPN994039_02390): 50S ribosomal protein L5 [K02931]
* rplF (SPN994039_02420): 50S ribosomal protein L6 [K02933]
* rplI (SPN994039_19390): 50S ribosomal protein L9 [K02939]
* rplJ (SPN994039_11760): 50S ribosomal protein L10 [K02864]
* rplK (SPN994039_05700): 50S ribosomal protein L11 [K02867]
* rplL (SPN994039_11750): 50S ribosomal protein L7/L12 [K02935]
* rplM (SPN994039_03070): 50S ribosomal protein L13 [K02871]
* rplN (SPN994039_02370): 50S ribosomal protein L14 [K02874]
* rplO (SPN994039_02460): 50S ribosomal protein L15 [K02876]
* rplP (SPN994039_02340): 50S ribosomal protein L16 [K02878]
* rplQ (SPN994039_02530): 50S ribosomal protein L17 [K02879]
* rplR (SPN994039_02430): 50S ribosomal protein L18 [K02881]
* rplS (SPN994039_11470): 50S ribosomal protein L19 [K02884]
* rplT (SPN994039_08510): 50S ribosomal protein L20 [K02887]
* rplU (SPN994039_10030): 50S ribosomal protein L21 [K02888]
* rplV (SPN994039_02320): 50S ribosomal protein L22 [K02890]
* rplW (SPN994039_02290): 50S ribosomal protein L23 [K02892]
* rplX (SPN994039_02380): 50S ribosomal protein L24 [K02895]
* rpmA (SPN994039_10050): 50S ribosomal protein L27 [K02899]
* rpmB (SPN994039_04200): 50S ribosomal protein L28 [K02902]
* rpmC (SPN994039_02350): 50S ribosomal protein L29 [K02904]
* rpmD (SPN994039_02450): 50S ribosomal protein L30 [K02907]
* rpmE (SPN994039_11530): 50S ribosomal protein L31 [K02909]
* rpmF (SPN994039_18800): 50S ribosomal protein L32 [K02911]
* rpmG2 (SPN994039_08630): 50S ribosomal protein L33 [K02913]
* SPN994039_17620: 50S ribosomal protein L33 [K02913]
* rpmG1 (SPN994039_18810): 50S ribosomal protein L33 1 [K02913]
* rpmH (SPN994039_17460): 50S ribosomal protein L34 [K02914]
* rpmI (SPN994039_08500): 50S ribosomal protein L35 [K02916]
